# Thiamine metabolism - Pseudomonas protegens Cab57
KEGG pathway ppro00730
Organism: Pseudomonas protegens Cab57 (Prokaryotes > Bacteria > other Gammaproteobacteria > Pseudomonas)
Projected from a reference pathway through KEGG orthologs, so not all of it need apply to this organism.
Class: Metabolism > Metabolism of cofactors and vitamins

## Thiamine biosynthesis, prokaryotes, AIR (+ DXP/glycine) => TMP/TPP (module M00895, partly present)
Step 1: Sulfur-carrier protein => Adenylyl-[sulfur-carrier protein]. Reaction R07459. No gene is listed for this step.
Step 2: Adenylyl-[sulfur-carrier protein] => Thiocarboxy-[sulfur-carrier protein]. [Enzyme]-S-sulfanylcysteine + Adenylyl-[sulfur-carrier protein] + Reduced acceptor <=> AMP + Thiocarboxy-[sulfur-carrier protein] + [Enzyme]-cysteine + Acceptor (R07461, EC 2.8.1.4). Catalysed by tRNA uracil 4-sulfurtransferase: PPC_0400.
Step 3: New starting compound: Glycine => Iminoglycine. Glycine + Oxygen <=> Iminoglycine + Hydrogen peroxide (R07463, EC 1.4.3.19). Catalysed by glycine oxidase: PPC_5284.
Step 4: 1-Deoxy-D-xylulose 5-phosphate + Iminoglycine + Thiocarboxy-[sulfur-carrier protein] => 2-[(2R,5Z)-2-Carboxy-4-methylthiazol-5(2H)-ylidene]ethyl phosphate. 1-Deoxy-D-xylulose 5-phosphate + Iminoglycine + Thiocarboxy-[sulfur-carrier protein] <=> 2-[(2R,5Z)-2-Carboxy-4-methylthiazol-5(2H)-ylidene]ethyl phosphate + Sulfur-carrier protein + 2 H2O (R10247, EC 2.8.1.10). Catalysed by thiazole synthase: thiG (PPC_5797).
Step 5: 2-[(2R,5Z)-2-Carboxy-4-methylthiazol-5(2H)-ylidene]ethyl phosphate => 2-(2-Carboxy-4-methylthiazol-5-yl)ethyl phosphate. Reaction R09977. No gene is listed for this step.
Step 6: New starting compound: Aminoimidazole ribotide => 4-Amino-2-methyl-5-(phosphooxymethyl)pyrimidine. Aminoimidazole ribotide + S-Adenosyl-L-methionine <=> 4-Amino-2-methyl-5-(phosphooxymethyl)pyrimidine + 5'-Deoxyadenosine + L-Methionine + Formate + CO (R03472, EC 4.1.99.17). Catalysed by phosphomethylpyrimidine synthase: PPC_0552.
Step 7: 4-Amino-2-methyl-5-(phosphooxymethyl)pyrimidine => 4-Amino-5-hydroxymethyl-2-methylpyrimidine diphosphate. ATP + 4-Amino-2-methyl-5-(phosphooxymethyl)pyrimidine <=> ADP + 4-Amino-5-hydroxymethyl-2-methylpyrimidine diphosphate (R04509, EC 2.7.4.7). Catalysed by hydroxymethylpyrimidine/phosphomethylpyrimidine kinase: PPC_5396.
Step 8: 4-Amino-5-hydroxymethyl-2-methylpyrimidine diphosphate + 2-(2-Carboxy-4-methylthiazol-5-yl)ethyl phosphate => Thiamin monophosphate. 4-Amino-5-hydroxymethyl-2-methylpyrimidine diphosphate + 2-(2-Carboxy-4-methylthiazol-5-yl)ethyl phosphate <=> Thiamin monophosphate + Diphosphate + CO2 (R10712, EC 2.5.1.3). Catalysed by thiamine-phosphate pyrophosphorylase: thiE (PPC_5397).
Step 9: Thiamin monophosphate => Thiamin diphosphate. ATP + Thiamin monophosphate <=> ADP + Thiamin diphosphate (R00617, EC 2.7.4.16). Catalysed by thiamine-monophosphate kinase: PPC_5470.

## Thiamine salvage pathway, HMP/HET => TMP (module M00899, partly present)
Step 1: 5-(2-Hydroxyethyl)-4-methylthiazole => 4-Methyl-5-(2-phosphooxyethyl)thiazole. Reaction R04448. No gene is listed for this step.
Step 2: New starting compound: 4-Amino-5-hydroxymethyl-2-methylpyrimidine => 4-Amino-2-methyl-5-(phosphooxymethyl)pyrimidine. ATP + 4-Amino-5-hydroxymethyl-2-methylpyrimidine <=> ADP + 4-Amino-2-methyl-5-(phosphooxymethyl)pyrimidine (R03471, EC 2.7.1.49). Catalysed by hydroxymethylpyrimidine/phosphomethylpyrimidine kinase: PPC_5396.
Step 3: 4-Amino-2-methyl-5-(phosphooxymethyl)pyrimidine => 4-Amino-5-hydroxymethyl-2-methylpyrimidine diphosphate. Reaction R04509 (PPC_5396), as in step 7 of module M00895.
Step 4: 4-Amino-5-hydroxymethyl-2-methylpyrimidine diphosphate + 4-Methyl-5-(2-phosphooxyethyl)thiazole => Thiamin monophosphate. 4-Amino-5-hydroxymethyl-2-methylpyrimidine diphosphate + 4-Methyl-5-(2-phosphooxyethyl)thiazole <=> Diphosphate + Thiamin monophosphate (R03223, EC 2.5.1.3). Catalysed by thiamine-phosphate pyrophosphorylase: thiE.

## Further reactions
* Thiamin monophosphate => Thiamine. Thiamin monophosphate + H2O <=> Thiamine + Orthophosphate (R02135, EC 3.1.3.100). Catalysed by ribosome biogenesis GTPase / thiamine phosphate phosphatase: PPC_0572.
* Thiamin diphosphate => Thiamin monophosphate. Thiamin diphosphate + H2O <=> Thiamin monophosphate + Orthophosphate (R00615, EC 3.6.1.-). Catalysed by ribosome biogenesis GTPase / thiamine phosphate phosphatase: PPC_0572.
* Thiamin diphosphate => Thiamin triphosphate. Thiamin diphosphate + ADP <=> Thiamin triphosphate + AMP (R11319, EC 2.7.4.3). Catalysed by adenylate kinase: adk (PPC_1186).
* D-Glyceraldehyde 3-phosphate + Pyruvate => 1-Deoxy-D-xylulose 5-phosphate. Pyruvate + D-Glyceraldehyde 3-phosphate <=> 1-Deoxy-D-xylulose 5-phosphate + CO2 (R05636, EC 2.2.1.7). Catalysed by 1-deoxy-D-xylulose-5-phosphate synthase: PPC_5462.
* [Enzyme]-cysteine + L-Cysteine => [Enzyme]-S-sulfanylcysteine. [Enzyme]-cysteine + L-Cysteine <=> [Enzyme]-S-sulfanylcysteine + L-Alanine (R07460, EC 2.8.1.7). Catalysed by cysteine desulfurase: PPC_4249.
